One subsystem of 1343.0 (lanl/friendlyNets), a genome-scale metabolic model of Streptococcus vestibularis: 10 reactions and 9 genes.
The model file names no subsystems; reactions are grouped by the subsystem or pathway that their identifiers have in BiGG, VMH, KEGG or MetaCyc, so a group may be only a fragment of its pathway.

1. CoA:apo-[acyl-carrier-protein] pantetheinephosphotransferase, EC 2.7.8.-, 2.7.8.7
   apo-ACP + CoA <-> Adenosine 3-5-bisphosphate + ACP  (cytosol)
   Genes: VED89391.1

2. ATP:pantothenate 4'-phosphotransferase, EC 2.7.1.33
   PAN + ATP -> ADP + H+ + 4-phosphopantothenate  (cytosol)
   Genes: VED87704.1

3. (R)-4'-Phosphopantothenate:L-cysteine ligase, EC 6.3.2.5
   CTP + 4-phosphopantothenate + L-Cysteine -> (R)-4'-Phosphopantothenoyl-L-cysteine + PPi + CMP + 2 H+  (cytosol)
   Genes: VED87694.1

4. N-[(R)-4'-Phosphopantothenoyl]-L-cysteine carboxy-lyase, EC 4.1.1.36
   H+ + (R)-4'-Phosphopantothenoyl-L-cysteine -> CO2 + Phosphopantetheine  (cytosol)
   Genes: VED87691.1

5. ATP:pantetheine-4'-phosphate adenylyltransferase, EC 2.7.7.3
   Phosphopantetheine + ATP -> PPi + Dephospho-CoA  (cytosol)
   Genes: VED89277.1

6. ATP:dephospho-CoA 3'-phosphotransferase, EC 2.7.1.24
   Dephospho-CoA + ATP -> ADP + CoA + H+  (cytosol)
   Genes: VED87379.1

7. (R)-4'-Phosphopantothenate:L-cysteine ligase, EC 6.3.2.5, 6.3.2.51
   ATP + L-Cysteine + 4-phosphopantothenate -> PPi + AMP + 2 H+ + (R)-4'-Phosphopantothenoyl-L-cysteine  (cytosol)
   Genes: VED87694.1

8. ATP:pantothenate 4'-phosphotransferase, EC 2.7.1.33, 2.7.1.34
   Pantetheine + ATP -> ADP + H+ + Phosphopantetheine  (cytosol)
   Genes: VED87704.1

9. 2,3-Dihydroxy-3-methylbutanoate:NADP+ oxidoreductase (isomerizing), EC 1.1.1.86
   ALCTT + NADPH + H+ <-> NADP + 2,3-Dihydroxy-isovalerate  (cytosol)
   Genes: VED89678.1

10. 2,3-Dihydroxy-3-methylbutanoate hydro-lyase, EC 4.2.1.9
   2,3-Dihydroxy-isovalerate -> 3-Methyl-2-oxobutanoate + H2O  (cytosol)
   Genes: VED89172.1 or VED89684.1

Genes: VED87694.1, VED89172.1, VED89684.1, VED87379.1, VED89277.1, VED89391.1, VED87704.1, VED87691.1, VED89678.1

Subsystem: Pantothenate and CoA biosynthesis